Ubiquinone and other terpenoid-quinone biosynthesis in Escherichia coli O104 H4 str 04 8351
Subsystem of AGORA2 Escherichia coli O104 H4 str 04 8351, a genome-scale metabolic model of Escherichia coli O104 H4 str 04 8351, version 2.01. It holds 29 reactions and 18 genes.

reaction | equation | compartment | EC | gene rule | PMID
2OMMBOX: oxidoreductase | 2-Octaprenyl-3-methyl-6-methoxy-1,4-benzoquinone + Nicotinamide adenine dinucleotide phosphate - reduced + O2 → Water + Nicotinamide adenine dinucleotide phosphate + 2-Octaprenyl-3-methyl-5-hydroxy-6-methoxy-1,4-benzoquinone | cytosol | 1.14.13.- | 1048265.3.4660_16.peg | -
DMQMT2: 3-demethylubiquinone-9 3-o-methyltransferase | S-Adenosyl-L-methionine + 2-Octaprenyl-3-methyl-5-hydroxy-6-methoxy-1,4-benzoquinone ⇌ S-Adenosyl-L-homocysteine + Ubiquinone-8 | cytosol | 2.1.1.64 | 1048265.3.1530_11.peg or 1048265.3.1530_11.peg | -
AMMQT72: S-adenosylmethione,2-demthylmenaquinone methyltransferase (menaquinone 7) | S-Adenosyl-L-homocysteine + Menaquinol 7 + Nicotinamide adenine dinucleotide phosphate → 2-Demethylmenaquinone 7 + S-Adenosyl-L-methionine + Nicotinamide adenine dinucleotide phosphate - reduced | cytosol | - | - | -
DHNAOT7: 1,4-dihydroxy-2-naphthoate polyprenyltransferase | 2-Demethylmenaquinone 7 + Carbon dioxide + Nicotinamide adenine dinucleotide - reduced + Diphosphate → 1,4-Dihydroxy-2-naphthoate + all-trans-Heptaprenyl diphosphate + Nicotinamide adenine dinucleotide | cytosol | 2.5.1.74 | - | -
DHNAOPT: 1,4-dihydroxy-2-naphthoate octaprenyltransferase (EC 2.5.1.74) | 1,4-Dihydroxy-2-naphthoate + Phytyl diphosphate ⇌ Carbon dioxide + Demethylphylloquinone + proton + Diphosphate | cytosol | 2.5.1.74 | WP_001307494.1 | -
DHNAOT: 1,4-dihydroxy-2-naphthoate octaprenyltransferase | 1,4-Dihydroxy-2-naphthoate + all-trans-Octaprenyl diphosphate → 2-Demethylmenaquinone 8 + Carbon dioxide + proton + Diphosphate | cytosol | - | 1048265.3.3456.peg | -
AMMQT8r: S-adenosylmethione:2-demthylmenaquinone methyltransferase (menaquinone 8) | 2-Demethylmenaquinone 8 + S-Adenosyl-L-methionine ⇌ S-Adenosyl-L-homocysteine + proton + Menaquinone 8 | cytosol | - | 1048265.3.3357.peg | -
DHNAOT4: 1,4-dihydroxy-2-naphthoate octaprenyltransferase | 1,4-Dihydroxy-2-naphthoate + proton + all-trans-Octaprenyl diphosphate → 2-Demethylmenaquinol 8 + Carbon dioxide + Diphosphate | cytosol | 2.5.1.74 | WP_001307494.1 | -
AMMQLT8: S-adenosylmethione:2-demthylmenaquinole methyltransferase (menaquinone 8) | 2-Demethylmenaquinol 8 + S-Adenosyl-L-methionine → S-Adenosyl-L-homocysteine + proton + Menaquinol 8 | cytosol | 2.1.1.163 | - | -
DMQMT: 3-Dimethylubiquinonol 3-methyltransferase | 2-Octaprenyl-3-methyl-5-hydroxy-6-methoxy-1,4-benzoquinol + S-Adenosyl-L-methionine → S-Adenosyl-L-homocysteine + proton + Ubiquinol-8 | cytosol | 2.1.1.64 | - | -
OHPHM: 2-octaprenyl-6-hydroxyphenol methylase | 2-Octaprenyl-6-hydroxyphenol + S-Adenosyl-L-methionine → 2-Octaprenyl-6-methoxyphenol + S-Adenosyl-L-homocysteine + proton | cytosol | 2.1.1.222, 2.1.1.64 | 1048265.3.1530_11.peg or 1048265.3.1530_11.peg | -
2OMPHH: 2-octaprenyl-6-methoxyphenol hydroxylase | 2-Octaprenyl-6-methoxyphenol + O2 → 2-Octaprenyl-6-methoxy-1,4-benzoquinone + Water | cytosol | 1.14.13.- | 1048265.3.2291.peg | -
OMPHHX3: 2-octaprenyl-6-methoxyphenol hydroxylase (anaerobic) | 2-Octaprenyl-6-methoxyphenol + 2 ATP + 3 Water + Nicotinamide adenine dinucleotide → 2-Octaprenyl-6-methoxy-1,4-benzoquinol + 2 ADP + 3 proton + Nicotinamide adenine dinucleotide - reduced + 2 hydrogenphosphate | cytosol | 1.14.13.- | - | -
OMBZLM: 2-Octaprenyl-6-methoxy-benzoquinol methylase | 2-Octaprenyl-6-methoxy-1,4-benzoquinol + S-Adenosyl-L-methionine → 2-Octaprenyl-3-methyl-6-methoxy- 1,4-benzoquinol + S-Adenosyl-L-homocysteine + proton | cytosol | 2.1.1.201 | - | -
OMMBLHX3: 2-Octaprenyl-3-methyl-6-methoxy-1,4-benzoquinol hydroxylase (anaerobic) | 2-Octaprenyl-3-methyl-6-methoxy- 1,4-benzoquinol + 2 ATP + 3 Water + Nicotinamide adenine dinucleotide → 2-Octaprenyl-3-methyl-5-hydroxy-6-methoxy-1,4-benzoquinol + 2 ADP + 3 proton + Nicotinamide adenine dinucleotide - reduced + 2 hydrogenphosphate | cytosol | 1.14.13.- | - | -
CHRPL: Chorismate pyruvate lyase | chorismate → 4-hydroxybenzoate + Pyruvate | cytosol | 4.1.3.40 | 1048265.3.3569_1.peg | -
HBZOPT: Hydroxybenzoate octaprenyltransferase | 4-hydroxybenzoate + all-trans-Octaprenyl diphosphate → 3-Octaprenyl-4-hydroxybenzoate + Diphosphate | cytosol | 2.5.1.39 | 1048265.3.3570_4.peg | -
OPHBDC: Octaprenyl-hydroxybenzoate decarboxylase | 3-Octaprenyl-4-hydroxybenzoate + proton → 2-Octaprenylphenol + Carbon dioxide | cytosol | 4.1.1.- | 1048265.3.3365_6.peg | -
NOPHMO: R04987 | 2-Octaprenylphenol + proton + Nicotinamide adenine dinucleotide phosphate - reduced + O2 → 2-Octaprenyl-6-hydroxyphenol + Water + Nicotinamide adenine dinucleotide phosphate | cytosol | 1.14.13.- | 1048265.3.2290.peg | -
OPHHX3: 2-Octaprenylphenol hydroxylase (anaerobic) | 2-Octaprenylphenol + 2 ATP + 3 Water + Nicotinamide adenine dinucleotide → 2-Octaprenyl-6-hydroxyphenol + 2 ADP + 3 proton + Nicotinamide adenine dinucleotide - reduced + 2 hydrogenphosphate | cytosol | - | - | -
2S6HCC: 2 succinyl 6 hydroxy 2 4 cyclohexadiene 1 carboxylate synthase | 2-Oxoglutarate + proton + Isochorismate ⇌ 2-Succinyl-6-hydroxy-2,4-cyclohexadiene-1-carboxylate + Carbon dioxide + Pyruvate | cytosol | 4.2.99.20, 2.2.1.9 | - | -
SUCBZS: O-succinylbenzoate-CoA synthase | 2-Succinyl-6-hydroxy-2,4-cyclohexadiene-1-carboxylate → Water + o-Succinylbenzoate | cytosol | 4.2.1.- | 1048265.3.1557.peg | -
SUCBZL: o-succinylbenzoate-CoA ligase | ATP + Coenzyme A + o-Succinylbenzoate → AMP + Diphosphate + O-Succinylbenzoyl-CoA | cytosol | 6.2.1.26 | 1048265.3.1556.peg | -
DHNAS: 1,4-dihydroxy-2-naphthoyl-CoA synthase | proton + O-Succinylbenzoyl-CoA → 1,4-Dihydroxy-2-naphthoyl-CoA + Water | cytosol | - | EUDG_RS17955 | -
NCOAH: 1,4-dihydroxy-2-naphthoyl-CoA hydrolase | 1,4-Dihydroxy-2-naphthoyl-CoA + Water → Coenzyme A + 1,4-Dihydroxy-2-naphthoate + proton | cytosol | - | 1048265.3.886.peg | -
NPHS: naphthoate synthase | O-Succinylbenzoyl-CoA → Coenzyme A + 1,4-Dihydroxy-2-naphthoate | cytosol | 4.1.3.36 | 1048265.3.1558.peg | -
ICHORS: isochorismate synthase | chorismate ⇌ Isochorismate | cytosol | 5.4.99.6 | 1048265.3.1561.peg | -
SEPHCHS: 2-succinyl-5-enolpyruvyl-6-hydroxy-3-cyclohexene-1-carboxylic-acid synthase | 2-Oxoglutarate + proton + Isochorismate → 2-Succinyl-5-enolpyruvyl-6-hydroxy-3-cyclohexene-1-carboxylate + Carbon dioxide | cytosol | 2.2.1.9 | 1048265.3.1560.peg | -
SHCHCS3: 2-succinyl-6-hydroxy-2,4-cyclohexadiene-1-carboxylate synthase | 2-Succinyl-5-enolpyruvyl-6-hydroxy-3-cyclohexene-1-carboxylate → 2-Succinyl-6-hydroxy-2,4-cyclohexadiene-1-carboxylate + Pyruvate | cytosol | 4.2.99.20 | 1048265.3.1559.peg | -

Genes: 1048265.3.4660_16.peg, 1048265.3.2291.peg, 1048265.3.3357.peg, 1048265.3.3569_1.peg, WP_001307494.1, 1048265.3.3456.peg, EUDG_RS17955, 1048265.3.1530_11.peg, 1048265.3.3570_4.peg, 1048265.3.1561.peg, 1048265.3.886.peg, 1048265.3.2290.peg, 1048265.3.1558.peg, 1048265.3.3365_6.peg, 1048265.3.1560.peg, 1048265.3.1559.peg, 1048265.3.1556.peg, 1048265.3.1557.peg